AGORA2 Klebsiella oxytoca 10 5243: Pentose phosphate pathway
Organism: Klebsiella oxytoca 10 5243
29 reactions and 54 genes.
Reactions are grouped by the subsystem they have in other AGORA2 strains.

- 5-Dehydro-D-gluconate + H+ + NADPH ⇌ D-gluconate + NADP+ in the cytoplasm. 5-dehydro-D-gluconate reductase (EC 1.1.1.69), encoded by HMPREF9687_RS26345.
- Gluconolactone + H2O ⇌ D-gluconate + H+ in the cytoplasm. D-Glucono-1,5-lactone lactonohydrolase (EC 3.1.1.17), encoded by HMPREF9687_RS06495.
- D-gluconate → 2-Dehydro-3-deoxy-D-gluconate + H2O in the cytoplasm. Gluconate dehydratase (EC 4.2.1.39), encoded by HMPREF9687_RS15545.
- ATP + D-gluconate → 6-Phospho-D-gluconate + ADP + H+ in the cytoplasm. gluconokinase (EC 2.7.1.12), encoded by HMPREF9687_RS07500.
- 6-Phospho-D-gluconate → 2-Dehydro-3-deoxy-D-gluconate 6-phosphate + H2O in the cytoplasm. 6-phosphogluconate dehydratase (EC 4.2.1.12), encoded by HMPREF9687_RS15900.
- 2-Dehydro-3-deoxy-D-gluconate 6-phosphate → Glyceraldehyde 3-phosphate + Pyruvate in the cytoplasm. 2-dehydro-3-deoxy-phosphogluconate aldolase (EC 4.1.2.14), no gene assigned.
- 2-deoxy-D-ribose 5-phosphate(2-) ⇌ Acetaldehyde + Glyceraldehyde 3-phosphate in the cytoplasm. 2-Deoxy-D-ribose-5-phosphate acetaldehyde-lyase (EC 4.1.2.4), encoded by HMPREF9687_RS10400 or HMPREF9687_RS03165.
- Glyceraldehyde 3-phosphate + Sedoheptulose 7-phosphate ⇌ D-Erythrose 4-phosphate + D-Fructose 6-phosphate in the cytoplasm. Transaldolase (EC 2.2.1.2), encoded by HMPREF9687_RS10050 or HMPREF9687_RS21665 or HMPREF9687_RS03295 or HMPREF9687_RS05195.
- Sedoheptulose 1,7-bisphosphate ⇌ Dihydroxyacetone phosphate + D-Erythrose 4-phosphate in the cytoplasm. Sedoheptulose 1,7-bisphosphate D-glyceraldehyde-3-phosphate-lyase (EC 4.1.2.13), encoded by HMPREF9687_RS26210 or HMPREF9687_RS22545 or HMPREF9687_RS09830 or HMPREF9687_RS14710.
- D-Erythrose 4-phosphate + D-xylulose 5-phosphate(2-) ⇌ D-Fructose 6-phosphate + Glyceraldehyde 3-phosphate in the cytoplasm. Transketolase (EC 2.2.1.1), encoded by HMPREF9687_RS12980 or HMPREF9687_RS21660 or HMPREF9687_RS10080 or HMPREF9687_RS09790 or HMPREF9687_RS13840 or HMPREF9687_RS24685 or HMPREF9687_RS22915 or HMPREF9687_RS23450 or HMPREF9687_RS24690 or HMPREF9687_RS23455 or HMPREF9687_RS13835 or HMPREF9687_RS22910.
- alpha-D-Ribose 5-phosphate + D-xylulose 5-phosphate(2-) ⇌ Glyceraldehyde 3-phosphate + Sedoheptulose 7-phosphate in the cytoplasm. Transketolase (EC 2.2.1.1), encoded by HMPREF9687_RS12980 or HMPREF9687_RS10080 or HMPREF9687_RS21660 or HMPREF9687_RS09790 or HMPREF9687_RS23450 or HMPREF9687_RS24685 or HMPREF9687_RS22915 or HMPREF9687_RS13840 or HMPREF9687_RS22910 or HMPREF9687_RS13835 or HMPREF9687_RS23455 or HMPREF9687_RS24690.
- ATP + Sedoheptulose 7-phosphate → ADP + H+ + Sedoheptulose 1,7-bisphosphate in the cytoplasm. ATPSedoheptulose 7-phosphate 1-phosphotransferase (EC 2.7.1.11), encoded by HMPREF9687_RS05305 or HMPREF9687_RS05490.
- 6-Phospho-D-gluconate + NADP+ → CO2 + NADPH + D-ribulose 5-phosphate(2-) in the cytoplasm. Phosphogluconate Dehydrogenase (EC 1.1.1.351, 1.1.1.44), encoded by HMPREF9687_RS14985.
- D-ribulose 5-phosphate(2-) ⇌ D-xylulose 5-phosphate(2-) in the cytoplasm. Ribulose 5-Phosphate 3-Epimerase (EC 5.1.3.1), encoded by HMPREF9687_RS10390 or HMPREF9687_RS10175 or HMPREF9687_RS07665.
- alpha-D-Ribose 5-phosphate ⇌ D-ribulose 5-phosphate(2-) in the cytoplasm. Ribose-5-Phosphate Isomerase (EC 5.3.1.6), encoded by HMPREF9687_RS09880 or HMPREF9687_RS01250 or HMPREF9687_RS10150 or HMPREF9687_RS21670.
- 6-Phospho-D-gluconate + NAD+ → CO2 + NADH + D-ribulose 5-phosphate(2-) in the cytoplasm. phosphogluconate dehydrogenase, NAD-dependent, encoded by HMPREF9687_RS14985.
- ATP + 2-deoxy-D-ribose → 2-deoxy-D-ribose 5-phosphate(2-) + ADP + H+ in the cytoplasm. Deoxyribokinase (EC 2.7.1.15), encoded by HMPREF9687_RS24500 or HMPREF9687_RS10385 or HMPREF9687_RS05000 or HMPREF9687_RS05685 or HMPREF9687_RS26205.
- 2-Deoxy-D-ribose 1-phosphate ⇌ 2-deoxy-D-ribose 5-phosphate(2-) in the cytoplasm. 2-Deoxy-D-Ribose 1-Phosphate 1, 5-Phosphomutase Ec:5.4.2.7, encoded by HMPREF9687_RS03175.
- beta-D-glucose 6-phosphate + NADP+ ⇌ 6-phospho-D-glucono-1,5-lactone + H+ + NADPH in the cytoplasm. beta-D-Glucose-6-phosphateNADP+ 1-oxoreductase (EC 1.1.1.49), encoded by HMPREF9687_RS15895.
- 6-phospho-D-glucono-1,5-lactone + H2O → 6-Phospho-D-gluconate + H+ in the cytoplasm. 6-Phosphogluconolactonase (EC 3.1.1.31), encoded by HMPREF9687_RS23685 or HMPREF9687_RS04615.
- D-Glucose 6-phosphate + NADP+ → 6-phospho-D-glucono-1,5-lactone + H+ + NADPH in the cytoplasm. glucose 6-phosphate dehydrogenase, encoded by HMPREF9687_RS15895.
- D-glucose [periplasm] + H2O [periplasm] + Ubiquinone-8 [cytoplasm] → D-gluconate [periplasm] + H+ [periplasm] + Ubiquinol-8 [cytoplasm]. Glucose dehydrogenase (ubiquinone-8 as acceptor), periplasmatic, no gene assigned.
- alpha-D-Ribose 1-phosphate ⇌ alpha-D-Ribose 5-phosphate in the cytoplasm. Phosphopentomutase (EC 5.4.2.-, 5.4.2.2, 5.4.2.7), encoded by HMPREF9687_RS03175.
- ATP + alpha-D-Ribose 5-phosphate ⇌ AMP + H+ + 5-Phospho-alpha-D-ribose 1-diphosphate in the cytoplasm. Phosphoribosylpyrophosphate Synthetase (EC 2.7.6.1), encoded by HMPREF9687_RS16480.
- ATP + D-ribose → ADP + H+ + alpha-D-Ribose 5-phosphate in the cytoplasm. Ribokinase (EC 2.7.1.15), encoded by HMPREF9687_RS05000 or HMPREF9687_RS26205 or HMPREF9687_RS05685 or HMPREF9687_RS10385 or HMPREF9687_RS24500.
- ATP + D-ribulose → ADP + H+ + D-ribulose 5-phosphate(2-) in the cytoplasm. D-Ribulokinase (EC 2.7.1.47), encoded by HMPREF9687_RS03675 or HMPREF9687_RS14715.
- ATP + L-Ribulose → ADP + H+ + L-Ribulose 5-phosphate in the cytoplasm. L-ribulokinase (L-ribulose) (EC 2.7.1.16), encoded by HMPREF9687_RS03675.
- NAD+ + xylitol ⇌ H+ + NADH + D-xylulose in the cytoplasm. Xylitol Dehydrogenase (D-Xyulose-Forming) (EC 1.1.1.9), encoded by HMPREF9687_RS24100.
- ATP + D-xylulose → ADP + H+ + D-xylulose 5-phosphate(2-) in the cytoplasm. Xylulokinase (EC 2.7.1.17), encoded by HMPREF9687_RS06780 or HMPREF9687_RS18915 or HMPREF9687_RS10405 or HMPREF9687_RS14740.

Genes: HMPREF9687_RS26345, HMPREF9687_RS24500, HMPREF9687_RS10385, HMPREF9687_RS05000, HMPREF9687_RS05685, HMPREF9687_RS26205, HMPREF9687_RS10400, HMPREF9687_RS03165, HMPREF9687_RS15900, HMPREF9687_RS26210, HMPREF9687_RS22545, HMPREF9687_RS09830, HMPREF9687_RS14710, HMPREF9687_RS06495, HMPREF9687_RS15895, HMPREF9687_RS15545, HMPREF9687_RS14985, HMPREF9687_RS07500, HMPREF9687_RS05305, HMPREF9687_RS05490, HMPREF9687_RS23685, HMPREF9687_RS04615, HMPREF9687_RS03175, HMPREF9687_RS16480, HMPREF9687_RS03675, HMPREF9687_RS14715, HMPREF9687_RS10390, HMPREF9687_RS10175, HMPREF9687_RS07665, HMPREF9687_RS09880, HMPREF9687_RS01250, HMPREF9687_RS10150, HMPREF9687_RS21670, HMPREF9687_RS10050, HMPREF9687_RS21665, HMPREF9687_RS03295, HMPREF9687_RS05195, HMPREF9687_RS12980, HMPREF9687_RS10080, HMPREF9687_RS21660, HMPREF9687_RS09790, HMPREF9687_RS23450, HMPREF9687_RS24685, HMPREF9687_RS22915, HMPREF9687_RS13840, HMPREF9687_RS22910, HMPREF9687_RS13835, HMPREF9687_RS23455, HMPREF9687_RS24690, HMPREF9687_RS06780, HMPREF9687_RS18915, HMPREF9687_RS10405, HMPREF9687_RS14740, HMPREF9687_RS24100